Benzoate degradation - Rhizobium leguminosarum bv. trifolii WSM1689
KEGG pathway rlb00362
Organism: Rhizobium leguminosarum bv. trifolii WSM1689 (Prokaryotes > Bacteria > Alphaproteobacteria > Rhizobium)
Projected from a reference pathway through KEGG orthologs, so not all of it need apply to this organism.
Class: Metabolism > Xenobiotics biodegradation and metabolism

[Reactions]
- 2-Oxo-2,3-dihydrofuran-5-acetate => 3-Oxoadipate. 2-Oxo-2,3-dihydrofuran-5-acetate + H2O <=> 3-Oxoadipate (R02991, EC 3.1.1.24). Catalysed by 3-oxoadipate enol-lactonase: RLEG3_06175.
- Cyclohexane-1-carboxylate => trans-4-Hydroxycyclohexanecarboxylate. Cyclohexane-1-carboxylate + 2 Reduced ferredoxin + Oxygen + 2 H+ <=> trans-4-Hydroxycyclohexanecarboxylate + 2 Oxidized ferredoxin + H2O (R13327, EC 1.14.15.40). Catalysed by 3-phenylpropionate/trans-cinnamate dioxygenase ferredoxin reductase component: RLEG3_05700, RLEG3_16060, RLEG3_23680; ferredoxin, 2Fe-2S: RLEG3_21580.
- Catechol => 2-Hydroxymuconate semialdehyde. Catechol + Oxygen <=> 2-Hydroxymuconate semialdehyde (R00816, EC 1.13.11.2). Catalysed by catechol 2,3-dioxygenase: RLEG3_15355.
- 2-Hydroxymuconate <=> gamma-Oxalocrotonate (R03966, EC 5.3.2.6). Catalysed by 4-oxalocrotonate tautomerase: RLEG3_05540, RLEG3_03720.
- Benzene-1,2,4-triol => 3-Hydroxy-cis,cis-muconate. Benzene-1,2,4-triol + Oxygen <=> 3-Hydroxy-cis,cis-muconate (R04061, EC 1.13.11.37). Catalysed by hydroxyquinol 1,2-dioxygenase: RLEG3_09685, RLEG3_03180.
- 2-Maleylacetate => 3-Oxoadipate. 3-Oxoadipate + NAD+ <=> 2-Maleylacetate + NADH + H+ (R02988, EC 1.3.1.32). Catalysed by maleylacetate reductase: RLEG3_03185, RLEG3_09690.
- 3-Oxoadipate => 3-Oxoadipyl-CoA. Succinyl-CoA + 3-Oxoadipate <=> Succinate + 3-Oxoadipyl-CoA (R02990, EC 2.8.3.6). Catalysed by 3-oxoadipate CoA-transferase, alpha subunit: RLEG3_06660; 3-oxoadipate CoA-transferase, beta subunit: RLEG3_06665.
- 3-Oxoadipyl-CoA => Succinyl-CoA + Acetyl-CoA. Succinyl-CoA + Acetyl-CoA <=> CoA + 3-Oxoadipyl-CoA (R00829, EC 2.3.1.174). Catalysed by 3-oxoadipyl-CoA thiolase: RLEG3_06670.
- 2-Maleylacetate => 3-Oxoadipate. 3-Oxoadipate + NADP+ <=> 2-Maleylacetate + NADPH + H+ (R02989, EC 1.3.1.32). Catalysed by maleylacetate reductase: RLEG3_03185, RLEG3_09690.
- 3,4-Dihydroxybenzoate => 3-Carboxy-cis,cis-muconate. 3,4-Dihydroxybenzoate + Oxygen <=> 3-Carboxy-cis,cis-muconate (R01631, EC 1.13.11.3). Catalysed by protocatechuate 3,4-dioxygenase, alpha subunit: RLEG3_06160; protocatechuate 3,4-dioxygenase, beta subunit: RLEG3_06165.
- 3-Carboxy-cis,cis-muconate => 2-Carboxy-2,5-dihydro-5-oxofuran-2-acetate. 2-Carboxy-2,5-dihydro-5-oxofuran-2-acetate <=> 3-Carboxy-cis,cis-muconate (R03307, EC 5.5.1.2). Catalysed by 3-carboxy-cis,cis-muconate cycloisomerase: RLEG3_06155.
- 2-Carboxy-2,5-dihydro-5-oxofuran-2-acetate <=> 2-Oxo-2,3-dihydrofuran-5-acetate. 2-Carboxy-2,5-dihydro-5-oxofuran-2-acetate <=> 2-Oxo-2,3-dihydrofuran-5-acetate + CO2 (R03470, EC 4.1.1.44). Catalysed by 4-carboxymuconolactone decarboxylase: RLEG3_06170, RLEG3_00480, RLEG3_19960.
- Parapyruvate => Pyruvate. Parapyruvate <=> 2 Pyruvate (R00008, EC 4.1.3.17). Catalysed by 4-hydroxy-4-methyl-2-oxoglutarate aldolase: RLEG3_01985.
- 4-Hydroxybenzoate <=> 3,4-Dihydroxybenzoate. 4-Hydroxybenzoate + Oxygen + NADPH + H+ <=> 3,4-Dihydroxybenzoate + NADP+ + H2O (R01298, EC 1.14.13.2). Catalysed by p-hydroxybenzoate 3-monooxygenase: RLEG3_28410.
- 3-Hydroxypimeloyl-CoA => 3-Oxopimeloyl-CoA. 3-Hydroxypimeloyl-CoA + NAD+ <=> 3-Oxopimeloyl-CoA + NADH + H+ (R05305, EC 1.1.1.35). Catalysed by 3-hydroxyacyl-CoA dehydrogenase / enoyl-CoA hydratase / 3-hydroxybutyryl-CoA epimerase: RLEG3_11110.
- Glutaryl-CoA => Crotonoyl-CoA. Glutaryl-CoA + Electron-transferring flavoprotein <=> Crotonoyl-CoA + Reduced electron-transferring flavoprotein + CO2 (R02488, EC 1.3.8.6). Catalysed by glutaryl-CoA dehydrogenase: RLEG3_04570.
- Crotonoyl-CoA => (S)-3-Hydroxybutanoyl-CoA. (S)-3-Hydroxybutanoyl-CoA <=> Crotonoyl-CoA + H2O (R03026, EC 4.2.1.17). Catalysed by enoyl-CoA hydratase: RLEG3_34365; 3-hydroxyacyl-CoA dehydrogenase / enoyl-CoA hydratase / 3-hydroxybutyryl-CoA epimerase: RLEG3_11110.
- (S)-3-Hydroxybutanoyl-CoA => Acetoacetyl-CoA. (S)-3-Hydroxybutanoyl-CoA + NADP+ <=> Acetoacetyl-CoA + NADPH + H+ (R01976, EC 1.1.1.157). Catalysed by 3-hydroxybutyryl-CoA dehydrogenase: RLEG3_30345.
- Acetoacetyl-CoA => Acetyl-CoA. 2 Acetyl-CoA <=> CoA + Acetoacetyl-CoA (R00238, EC 2.3.1.9). Catalysed by acetyl-CoA C-acetyltransferase: RLEG3_11100, RLEG3_31715, RLEG3_07375, RLEG3_01300.
- 4-Carboxy-4-hydroxy-2-oxoadipate <=> Oxaloacetate + Pyruvate (R00350, EC 4.1.3.17). Catalysed by 4-hydroxy-4-methyl-2-oxoglutarate aldolase: RLEG3_01985.
- 3-Sulfocatechol => 2-Hydroxymuconate. 3-Sulfocatechol + Oxygen + H2O <=> 2-Hydroxymuconate + Sulfite (R07795, EC 1.13.11.2). Catalysed by catechol 2,3-dioxygenase: RLEG3_15355.
- 2,6-Dihydroxybenzoate => Resorcinol. 2,6-Dihydroxybenzoate <=> Resorcinol + CO2 (R11353, EC 4.1.1.103). Catalysed by gamma-resorcylate decarboxylase: RLEG3_09695.
- Resorcinol => Benzene-1,2,4-triol. Resorcinol + FADH2 + Oxygen <=> Benzene-1,2,4-triol + FAD + H2O (R11348, EC 1.14.14.27). Catalysed by resorcinol 4-hydroxylase (FADH2): RLEG3_09700.
